Pathway: Metabolic pathways - Rhizobium sp. 32-5/1 (part 2 of 2)
KEGG pathway rhio01100
Organism: Rhizobium sp. 32-5/1 (Prokaryotes > Bacteria > Alphaproteobacteria > Rhizobium)
The steps and any description are KEGG's general ones. This genome's genes are matched to them by orthology.
Only part of this genome's gene assignments is listed here.

Further reactions:
* 2-C-Methyl-D-erythritol 2,4-cyclodiphosphate <=> 1-Hydroxy-2-methyl-2-butenyl 4-diphosphate. 1-Hydroxy-2-methyl-2-butenyl 4-diphosphate + H2O + Oxidized flavodoxin <=> 2-C-Methyl-D-erythritol 2,4-cyclodiphosphate + Reduced flavodoxin (R10859, EC 1.17.7.3). Catalysed by (E)-4-hydroxy-3-methylbut-2-enyl-diphosphate synthase: ispG.
* Glycine <=> 5-Aminolevulinate. Succinyl-CoA + Glycine <=> 5-Aminolevulinate + CoA + CO2 (R00830, EC 2.3.1.37). Catalysed by 5-aminolevulinate synthase: hemA (P6U16_10420), hemA (P6U16_14050).
* N-Acetyl-L-glutamate <=> N-Acetyl-L-glutamate 5-phosphate. ATP + N-Acetyl-L-glutamate <=> ADP + N-Acetyl-L-glutamate 5-phosphate (R02649, EC 2.7.2.8). Catalysed by acetylglutamate kinase: argB (P6U16_09270).
* Pantetheine 4'-phosphate <=> Dephospho-CoA. ATP + Pantetheine 4'-phosphate <=> Diphosphate + Dephospho-CoA (R03035, EC 2.7.7.3). Catalysed by pantetheine-phosphate adenylyltransferase: coaD (P6U16_00990).
* Nitrous oxide <=> Nitrogen. Nitrogen + 2 Ferricytochrome c + H2O <=> Nitrous oxide + 2 Ferrocytochrome c + 2 H+ (R02804, EC 1.7.2.4). Catalysed by nitrous-oxide reductase: nosZ (P6U16_22040).
* 7-Cyano-7-carbaguanine <=> 7-Aminomethyl-7-carbaguanine. 7-Aminomethyl-7-carbaguanine + 2 NADP+ <=> 7-Cyano-7-carbaguanine + 2 NADPH + 2 H+ (R07605, EC 1.7.1.13). Catalysed by 7-cyano-7-deazaguanine reductase: queF (P6U16_18390).
* 2-Dehydro-3-deoxy-D-arabino-heptonate 7-phosphate <=> 3-Dehydroquinate. 2-Dehydro-3-deoxy-D-arabino-heptonate 7-phosphate <=> 3-Dehydroquinate + Orthophosphate (R03083, EC 4.2.3.4). Catalysed by 3-dehydroquinate synthase: aroB (P6U16_16630).
* Acetate <=> Acetyl-CoA. ATP + Acetate + CoA <=> AMP + Diphosphate + Acetyl-CoA (R00235, EC 6.2.1.1). Catalysed by acetyl-CoA synthetase: acs (P6U16_11705).
* Pyridoxine phosphate <=> Pyridoxal phosphate. Pyridoxine phosphate + Oxygen <=> Hydrogen peroxide + Pyridoxal phosphate (R00278, EC 1.4.3.5). Catalysed by pyridoxamine 5'-phosphate oxidase: pdxH (P6U16_05580).
* IMP <=> Inosine. IMP + H2O <=> Inosine + Orthophosphate (R01126, EC 3.1.3.5). Catalysed by 5'/3'-nucleotidase: surE.
* AMP <=> Adenosine. AMP + H2O <=> Adenosine + Orthophosphate (R00183, EC 3.1.3.5). Catalysed by 5'/3'-nucleotidase: surE.
* L-Glutamine <=> Carbamoyl phosphate. 2 ATP + L-Glutamine + HCO3- + H2O <=> 2 ADP + Orthophosphate + L-Glutamate + Carbamoyl phosphate (R00575, EC 6.3.5.5). Catalysed by carbamoyl-phosphate synthase small subunit: carA (P6U16_18880).
* N-Carbamoyl-L-aspartate <=> (S)-Dihydroorotate. (S)-Dihydroorotate + H2O <=> N-Carbamoyl-L-aspartate (R01993, EC 3.5.2.3). Catalysed by dihydroorotase: pyrC (P6U16_09085).
* Orotidine 5'-phosphate <=> UMP. Orotidine 5'-phosphate <=> UMP + CO2 (R00965, EC 4.1.1.23). Catalysed by orotidine-5'-phosphate decarboxylase: pyrF (P6U16_09795).
* Isocitrate <=> Glyoxylate. Isocitrate <=> Succinate + Glyoxylate (R00479, EC 4.1.3.1). Catalysed by isocitrate/methylisocitrate lyase: aceA.
* (S)-Allantoin <=> Allantoate. (S)-Allantoin + H2O <=> Allantoate (R02425, EC 3.5.2.5). Catalysed by allantoinase: puuE (P6U16_18065).
* L-Threonine <=> 2-Oxobutanoate. L-Threonine <=> 2-Oxobutanoate + Ammonia (R00996, EC 4.3.1.19). Catalysed by threonine dehydratase: ilvA (P6U16_00730).
* L-Serine <=> O-Acetyl-L-serine. L-Serine + Acetyl-CoA <=> O-Acetyl-L-serine + CoA (R00586, EC 2.3.1.30). Catalysed by serine O-acetyltransferase: cysE (P6U16_01830).
* dTDP <=> dTTP. ATP + dTDP <=> ADP + dTTP (R02093, EC 2.7.4.6). Catalysed by nucleoside-diphosphate kinase: ndk.
* UDP-N-acetyl-alpha-D-glucosamine <=> UDP-N-acetyl-3-(1-carboxyvinyl)-D-glucosamine. Phosphoenolpyruvate + UDP-N-acetyl-alpha-D-glucosamine <=> UDP-N-acetyl-3-(1-carboxyvinyl)-D-glucosamine + Orthophosphate (R00660, EC 2.5.1.7). Catalysed by UDP-N-acetylglucosamine 1-carboxyvinyltransferase: murA (P6U16_07810).
* Homogentisate <=> 4-Maleylacetoacetate. Homogentisate + Oxygen <=> 4-Maleylacetoacetate (R02519, EC 1.13.11.5). Catalysed by homogentisate 1,2-dioxygenase: hmgA (P6U16_24740).
* Iminoaspartate <=> Quinolinate. Quinolinate + 2 H2O + Orthophosphate <=> Iminoaspartate + Glycerone phosphate (R04292, EC 2.5.1.72). Catalysed by quinolinate synthase: nadA (P6U16_04060).
* (R)-Pantoate + beta-Alanine <=> Pantothenate. ATP + (R)-Pantoate + beta-Alanine <=> AMP + Diphosphate + Pantothenate (R02473, EC 6.3.2.1). Catalysed by pantoate--beta-alanine ligase: panC (P6U16_19725).
* Pantothenate <=> D-4'-Phosphopantothenate. ATP + Pantothenate <=> ADP + D-4'-Phosphopantothenate (R03018, EC 2.7.1.33). Catalysed by type I pantothenate kinase: coaA (P6U16_11360).
* GTP <=> (8S)-3',8-Cyclo-7,8-dihydroguanosine 5'-triphosphate. GTP + S-Adenosyl-L-methionine + Reduced acceptor <=> (8S)-3',8-Cyclo-7,8-dihydroguanosine 5'-triphosphate + 5'-Deoxyadenosine + L-Methionine + Acceptor (R09394, EC 4.1.99.22). Catalysed by GTP 3',8-cyclase: moaA (P6U16_21000).
* Molybdopterin <=> Adenylated molybdopterin. ATP + Molybdopterin <=> Diphosphate + Adenylated molybdopterin (R09726, EC 2.7.7.75). Catalysed by molybdopterin adenylyltransferase: moaB (P6U16_05985).
* L-Serine <=> Pyruvate. L-Serine <=> Pyruvate + Ammonia (R00220, EC 4.3.1.19). Catalysed by threonine dehydratase: ilvA.
* UDP <=> UTP. ATP + UDP <=> ADP + UTP (R00156, EC 2.7.4.6). Catalysed by nucleoside-diphosphate kinase: ndk.
* CTP <=> CDP. ATP + CDP <=> ADP + CTP (R00570, EC 2.7.4.6). Catalysed by nucleoside-diphosphate kinase: ndk.
* Agmatine <=> Putrescine. Agmatine + H2O <=> Putrescine + Urea (R01157, EC 3.5.3.11). Catalysed by agmatinase: speB (P6U16_03285).
* L-Glutamate <=> L-Glutamyl 5-phosphate. ATP + L-Glutamate <=> ADP + L-Glutamyl 5-phosphate (R00239, EC 2.7.2.11). Catalysed by glutamate 5-kinase: proB (P6U16_11900).
* Sulfate <=> Adenylyl sulfate. ATP + Sulfate <=> Diphosphate + Adenylyl sulfate (R00529, EC 2.7.7.4). Catalysed by sulfate adenylyltransferase subunit 1: cysN (P6U16_05105).
* (R)-2-Methylmalate <=> 2-Methylmaleate. (R)-2-Methylmalate <=> 2-Methylmaleate + H2O (R03896, EC 4.2.1.35). Catalysed by 3-isopropylmalate/(R)-2-methylmalate dehydratase small subunit: leuD (P6U16_11805).
* 2-Methylmaleate <=> D-erythro-3-Methylmalate. 2-Methylmaleate + H2O <=> D-erythro-3-Methylmalate (R03898, EC 4.2.1.35). Catalysed by 3-isopropylmalate/(R)-2-methylmalate dehydratase small subunit: leuD.
* D-erythro-3-Methylmalate <=> 2-Oxobutanoate. 2-Oxobutanoate + CO2 + NADH + H+ <=> D-erythro-3-Methylmalate + NAD+ (R00994, EC 1.1.1.85). Catalysed by 3-isopropylmalate dehydrogenase: leuB (P6U16_11790).
* UDP-alpha-D-galactose <=> UDP-glucose. UDP-glucose <=> UDP-alpha-D-galactose (R00291, EC 5.1.3.2). Catalysed by UDP-glucose 4-epimerase: galE (P6U16_24335).
* O-Phospho-L-serine <=> L-Serine. O-Phospho-L-serine + H2O <=> L-Serine + Orthophosphate (R00582, EC 3.1.3.3). Catalysed by phosphoserine phosphatase: serB (P6U16_19915).
* alpha-Isopropylmalate <=> 2-Isopropylmaleate + H2O (R03968, EC 4.2.1.33). Catalysed by 3-isopropylmalate/(R)-2-methylmalate dehydratase small subunit: leuD.
* (2R,3S)-3-Isopropylmalate <=> 2-Isopropylmaleate + H2O (R04001, EC 4.2.1.33). Catalysed by 3-isopropylmalate/(R)-2-methylmalate dehydratase small subunit: leuD.
* (2R,3S)-3-Isopropylmalate <=> (2S)-2-Isopropyl-3-oxosuccinate. (2R,3S)-3-Isopropylmalate + NAD+ <=> (2S)-2-Isopropyl-3-oxosuccinate + NADH + H+ (R04426, EC 1.1.1.85). Catalysed by 3-isopropylmalate dehydrogenase: leuB.
* gamma-L-Glutamyl-L-cysteine <=> Glutathione. ATP + gamma-L-Glutamyl-L-cysteine + Glycine <=> ADP + Orthophosphate + Glutathione (R00497, EC 6.3.2.3). Catalysed by glutathione synthase: gshB (P6U16_09880).
* Nitrite <=> Ammonia. Ammonia + 3 NAD+ + 2 H2O <=> Nitrite + 3 NADH + 3 H+ (R00787, EC 1.7.1.4). Catalysed by nitrite reductase [NAD(P)H] large subunit: nirB (P6U16_15235).
* Nitrite <=> Ammonia. Ammonia + 3 NADP+ + 2 H2O <=> Nitrite + 3 NADPH + 3 H+ (R00789, EC 1.7.1.4). Catalysed by nitrite reductase [NAD(P)H] large subunit: nirB.
* Ubiquinone + NADH + H+ => Ubiquinol + NAD+. Ubiquinone + NADH + H+ + 4 H+ <=> Ubiquinol + NAD+ + 4 H+ (R11945, EC 7.1.1.2). Catalysed by NADH-quinone oxidoreductase subunit F: nuoF (P6U16_03100); NADH-quinone oxidoreductase subunit H: nuoH (P6U16_03085); NADH-quinone oxidoreductase subunit K: nuoK (P6U16_03070); NADH-quinone oxidoreductase subunit L: nuoL (P6U16_03065); NADH-quinone oxidoreductase subunit M: P6U16_03060; NADH-quinone oxidoreductase subunit N: nuoN (P6U16_03055).
* 2-Oxoadipate <=> Glutaryl-CoA. 2-Oxoadipate + CoA + NAD+ <=> Glutaryl-CoA + CO2 + NADH + H+ (R01933, EC 1.2.1.-). Catalysed by dihydrolipoyl dehydrogenase: lpdA.
* Malonyl-[acyl-carrier protein] + Hexadecanoyl-[acp] <=> 3-Oxostearoyl-[acp]. Hexadecanoyl-[acp] + Malonyl-[acyl-carrier protein] <=> 3-Oxostearoyl-[acp] + Acyl-carrier protein + CO2 (R07762, EC 2.3.1.41). Catalysed by 3-oxoacyl-[acyl-carrier-protein] synthase I: fabB.
* (2E)-Octadecenoyl-[acp] <=> Octadecanoyl-[acyl-carrier protein]. (2E)-Octadecenoyl-[acp] + NADH + H+ <=> Octadecanoyl-[acyl-carrier protein] + NAD+ (R07765, EC 1.3.1.9). Catalysed by enoyl-[acyl-carrier protein] reductase I: fabI.
* Pantetheine 4'-phosphate <=> Dephospho-CoA. Dephospho-CoA + H2O <=> Pantetheine 4'-phosphate + AMP (R03036, EC 3.6.1.9). Catalysed by nucleoside triphosphate diphosphatase: mazG (P6U16_01955).
* Poly-beta-hydroxybutyrate <=> (R)-3-((R)-3-Hydroxybutanoyloxy)butanoate. Poly-beta-hydroxybutyrate + H2O <=> Poly[(R)-3-hydroxybutanoate]x + (R)-3-((R)-3-Hydroxybutanoyloxy)butanoate (R05118, EC 3.1.1.75). Catalysed by poly(3-hydroxybutyrate) depolymerase: phaZ (P6U16_11500).
* 3-Oxopropanoate <=> beta-Alanine. L-Alanine + 3-Oxopropanoate <=> Pyruvate + beta-Alanine (R00907, EC 2.6.1.18). Catalysed by beta-alanine--pyruvate transaminase: P6U16_16955.
* L-Glutamate <=> L-Glutamine. L-Glutamine + H2O <=> L-Glutamate + Ammonia (R00256, EC 3.5.1.2, 6.3.5.5). Catalysed by carbamoyl-phosphate synthase small subunit: carA; phosphoribosylformylglycinamidine synthase subunit PurQ / glutaminase: purQ.
* L-Glutamate <=> D-Glutamate (R00260, EC 5.1.1.3). Catalysed by glutamate racemase: murI (P6U16_00040).
* L-Glutamate <=> (S)-1-Pyrroline-5-carboxylate. (S)-1-Pyrroline-5-carboxylate + NAD+ + 2 H2O <=> L-Glutamate + NADH + H+ (R00707, EC 1.2.1.88). Catalysed by RHH-type transcriptional regulator, proline utilization regulon repressor / proline dehydrogenase / delta 1-pyrroline-5-carboxylate dehydrogenase: putA.
* L-erythro-4-Hydroxyglutamate <=> L-1-Pyrroline-3-hydroxy-5-carboxylate. L-1-Pyrroline-3-hydroxy-5-carboxylate + NAD+ + 2 H2O <=> L-erythro-4-Hydroxyglutamate + NADH + H+ (R04444, EC 1.2.1.88). Catalysed by RHH-type transcriptional regulator, proline utilization regulon repressor / proline dehydrogenase / delta 1-pyrroline-5-carboxylate dehydrogenase: putA.
* L-erythro-4-Hydroxyglutamate <=> L-1-Pyrroline-3-hydroxy-5-carboxylate. L-1-Pyrroline-3-hydroxy-5-carboxylate + NADP+ + 2 H2O <=> L-erythro-4-Hydroxyglutamate + NADPH + H+ (R04445, EC 1.2.1.88). Catalysed by RHH-type transcriptional regulator, proline utilization regulon repressor / proline dehydrogenase / delta 1-pyrroline-5-carboxylate dehydrogenase: putA.
* L-erythro-4-Hydroxyglutamate <=> L-4-Hydroxyglutamate semialdehyde. L-erythro-4-Hydroxyglutamate + NADH + H+ <=> L-4-Hydroxyglutamate semialdehyde + NAD+ + H2O (R05051, EC 1.2.1.88). Catalysed by RHH-type transcriptional regulator, proline utilization regulon repressor / proline dehydrogenase / delta 1-pyrroline-5-carboxylate dehydrogenase: putA.
* Acetate <=> Acetyl adenylate. ATP + Acetate <=> Diphosphate + Acetyl adenylate (R00316, EC 6.2.1.1). Catalysed by acetyl-CoA synthetase: acs.
* Acetyl adenylate <=> Acetyl-CoA. Acetyl adenylate + CoA <=> AMP + Acetyl-CoA (R00236, EC 6.2.1.1). Catalysed by acetyl-CoA synthetase: acs.
* Methylphosphonate <=> alpha-D-Ribose 1-methylphosphonate 5-triphosphate. ATP + Methylphosphonate <=> alpha-D-Ribose 1-methylphosphonate 5-triphosphate + Adenine (R10185, EC 2.7.8.37). Catalysed by alpha-D-ribose 1-methylphosphonate 5-triphosphate synthase subunit PhnL: phnL (P6U16_12285).
* Pyruvate <=> Acetyl-CoA. Pyruvate + CoA + NAD+ <=> Acetyl-CoA + CO2 + NADH + H+ (R00209, EC 1.2.1.104). Catalysed by dihydrolipoyl dehydrogenase: lpdA; pyruvate dehydrogenase E2 component (dihydrolipoyllysine-residue acetyltransferase): P6U16_02070.
* Phosphoenolpyruvate <=> Pyruvate. Nucleoside triphosphate + Pyruvate <=> NDP + Phosphoenolpyruvate (R02320, EC 2.7.1.40). Catalysed by pyruvate kinase: pyk.
* 2-Oxoglutarate <=> Succinyl-CoA. 2-Oxoglutarate + CoA + NAD+ <=> Succinyl-CoA + CO2 + NADH + H+ (R08549, EC 1.2.1.105). Catalysed by dihydrolipoyl dehydrogenase: lpdA.
* D-Glutamate <=> D-Glutamine. D-Glutamine + H2O <=> D-Glutamate + Ammonia (R01579, EC 3.5.1.2). Catalysed by phosphoribosylformylglycinamidine synthase subunit PurQ / glutaminase: purQ.
* (S)-3-Hydroxyisobutyrate <=> (S)-Methylmalonate semialdehyde. (S)-3-Hydroxyisobutyrate + NAD+ <=> (S)-Methylmalonate semialdehyde + NADH + H+ (R05066, EC 1.1.1.31). Catalysed by 3-hydroxyisobutyrate dehydrogenase: mmsB (P6U16_14655).
* (S)-Methylmalonate semialdehyde <=> L-3-Aminoisobutanoate. L-Alanine + (S)-Methylmalonate semialdehyde <=> Pyruvate + L-3-Aminoisobutanoate (R04187, EC 2.6.1.18). Catalysed by beta-alanine--pyruvate transaminase: P6U16_16955.
* Itaconate <=> Itaconyl-CoA. ATP + Itaconate + CoA <=> ADP + Orthophosphate + Itaconyl-CoA (R02404, EC 6.2.1.5). Catalysed by succinyl-CoA synthetase alpha subunit: sucD; succinyl-CoA synthetase beta subunit: sucC.
* 2-Deoxy-5-keto-D-gluconic acid 6-phosphate <=> 2-Deoxy-5-keto-D-gluconic acid. 2-Deoxy-5-keto-D-gluconic acid + ATP <=> 2-Deoxy-5-keto-D-gluconic acid 6-phosphate + ADP (R05661, EC 2.7.1.92). Catalysed by 5-dehydro-2-deoxygluconokinase: iolC (P6U16_09980).
* GTP <=> GMP. GTP + H2O <=> GMP + Diphosphate (R00426, EC 3.6.1.9). Catalysed by nucleoside triphosphate diphosphatase: mazG.
* GDP <=> GTP. GTP + Pyruvate <=> GDP + Phosphoenolpyruvate (R00430, EC 2.7.1.40). Catalysed by pyruvate kinase: pyk.
* Guanine <=> GMP. GMP + Diphosphate <=> Guanine + 5-Phospho-alpha-D-ribose 1-diphosphate (R01229, EC 2.4.2.22, 2.4.2.8). Catalysed by hypoxanthine phosphoribosyltransferase: hpt (P6U16_16775); xanthine phosphoribosyltransferase: gpt (P6U16_00695).
* Xanthine <=> Xanthosine 5'-phosphate. Xanthosine 5'-phosphate + Diphosphate <=> Xanthine + 5-Phospho-alpha-D-ribose 1-diphosphate (R02142, EC 2.4.2.22, 2.4.2.8). Catalysed by hypoxanthine phosphoribosyltransferase: hpt; xanthine phosphoribosyltransferase: gpt.
* Xanthosine 5'-phosphate <=> Xanthosine. Xanthosine 5'-phosphate + H2O <=> Xanthosine + Orthophosphate (R02719, EC 3.1.3.5). Catalysed by 5'/3'-nucleotidase: surE.
* Deoxyguanosine <=> dGMP. dGMP + H2O <=> Deoxyguanosine + Orthophosphate (R01968, EC 3.1.3.5). Catalysed by 5'/3'-nucleotidase: surE.
* Tetrahydrofolate <=> 10-Formyltetrahydrofolate. 10-Formyltetrahydrofolate + H2O <=> Formate + Tetrahydrofolate (R00944, EC 3.5.1.10). Catalysed by formyltetrahydrofolate deformylase: purU (P6U16_15065), purU (P6U16_26310), purU (P6U16_26580), purU (P6U16_27255).
* ATP <=> AMP. ATP + H2O <=> AMP + Diphosphate (R00087, EC 3.6.1.9). Catalysed by nucleoside triphosphate diphosphatase: mazG.
* dATP <=> dADP. dATP + Pyruvate <=> dADP + Phosphoenolpyruvate (R01138, EC 2.7.1.40). Catalysed by pyruvate kinase: pyk.
* dAMP <=> Deoxyadenosine. dAMP + H2O <=> Deoxyadenosine + Orthophosphate (R02088, EC 3.1.3.5). Catalysed by 5'/3'-nucleotidase: surE.
* Cob(I)yrinate a,c diamide <=> Adenosyl cobyrinate a,c diamide. Cob(I)yrinate a,c diamide + ATP <=> Adenosyl cobyrinate a,c diamide + Triphosphate (R05220, EC 2.5.1.17). Catalysed by cob(I)alamin adenosyltransferase: cobO.
* IMP <=> Hypoxanthine. IMP + Diphosphate <=> Hypoxanthine + 5-Phospho-alpha-D-ribose 1-diphosphate (R01132, EC 2.4.2.8). Catalysed by hypoxanthine phosphoribosyltransferase: hpt.
* CTP <=> CMP. CTP + H2O <=> CMP + Diphosphate (R00515, EC 3.6.1.9). Catalysed by nucleoside triphosphate diphosphatase: mazG.
* CMP <=> Cytidine. CMP + H2O <=> Cytidine + Orthophosphate (R00511, EC 3.1.3.5). Catalysed by 5'/3'-nucleotidase: surE.
* CDP <=> CMP. ATP + CMP <=> ADP + CDP (R00512, EC 2.7.4.25). Catalysed by CMP/dCMP kinase: cmk (P6U16_10610).
* Uroporphyrinogen I <=> Coproporphyrinogen I. Uroporphyrinogen I <=> Coproporphyrinogen I + 4 CO2 (R04972, EC 4.1.1.37). Catalysed by uroporphyrinogen decarboxylase: hemE.
* UMP <=> UTP. UTP + H2O <=> UMP + Diphosphate (R00662, EC 3.6.1.9). Catalysed by nucleoside triphosphate diphosphatase: mazG.
* UMP <=> Uridine. UMP + H2O <=> Uridine + Orthophosphate (R00963, EC 3.1.3.5). Catalysed by 5'/3'-nucleotidase: surE.
* UMP <=> Uracil. UMP + Diphosphate <=> Uracil + 5-Phospho-alpha-D-ribose 1-diphosphate (R00966, EC 2.4.2.9). Catalysed by uracil phosphoribosyltransferase: upp (P6U16_10135).
* myo-Inositol <=> 2,4,6/3,5-Pentahydroxycyclohexanone. myo-Inositol + NAD+ <=> 2,4,6/3,5-Pentahydroxycyclohexanone + NADH + H+ (R01183, EC 1.1.1.18). Catalysed by myo-inositol 2-dehydrogenase / D-chiro-inositol 1-dehydrogenase: iolG (P6U16_17935).
* Menaquinone <=> Menaquinol. Menaquinone + H+ + NADH <=> Menaquinol + NAD+ (R02964, EC 1.6.5.2). Catalysed by NAD(P)H dehydrogenase (quinone): wrbA (P6U16_00710).
* meso-2,6-Diaminoheptanedioate <=> UDP-N-acetylmuramoyl-L-alanyl-gamma-D-glutamyl-meso-2,6-diaminopimelate. ATP + UDP-N-acetylmuramoyl-L-alanyl-D-glutamate + meso-2,6-Diaminoheptanedioate <=> ADP + Orthophosphate + UDP-N-acetylmuramoyl-L-alanyl-gamma-D-glutamyl-meso-2,6-diaminopimelate (R02788, EC 6.3.2.13). Catalysed by UDP-N-acetylmuramoyl-L-alanyl-D-glutamate--2,6-diaminopimelate ligase: P6U16_19610.
* UDP-N-acetylmuramoyl-L-alanyl-D-glutamyl-6-carboxy-L-lysyl-D-alanyl-D-alanine <=> Undecaprenyl-diphospho-N-acetylmuramoyl-L-alanyl-D-glutamyl-meso-2,6-diaminopimeloyl-D-alanyl-D-alanine. UDP-N-acetylmuramoyl-L-alanyl-D-glutamyl-6-carboxy-L-lysyl-D-alanyl-D-alanine + di-trans,poly-cis-Undecaprenyl phosphate <=> UMP + Undecaprenyl-diphospho-N-acetylmuramoyl-L-alanyl-D-glutamyl-meso-2,6-diaminopimeloyl-D-alanyl-D-alanine (R05630, EC 2.7.8.13). Catalysed by phospho-N-acetylmuramoyl-pentapeptide-transferase: mraY (P6U16_19620).
* UDP-glucose <=> D-Glucose 1-phosphate. UDP-glucose + H2O <=> UMP + D-Glucose 1-phosphate (R00287, EC 3.6.1.9). Catalysed by nucleoside triphosphate diphosphatase: mazG.
* (Indol-3-yl)acetamide <=> 3-Indoleacetonitrile. (Indol-3-yl)acetamide <=> 3-Indoleacetonitrile + H2O (R04020, EC 4.2.1.84). Catalysed by nitrile hydratase subunit alpha: nthA (P6U16_19970), nthA (P6U16_27115); nitrile hydratase subunit beta: nthB (P6U16_19975), nthB (P6U16_27120).
* 3-Hydroxyanthranilate <=> Cinnavalininate. 2 3-Hydroxyanthranilate + 4 Oxygen <=> Cinnavalininate + 2 Superoxide + 2 Hydrogen peroxide + 2 H+ (R02670, EC 1.11.1.6). Catalysed by catalase: catE (P6U16_12995).
* Nicotinate D-ribonucleotide <=> Deamino-NAD+. Deamino-NAD+ + H2O <=> AMP + Nicotinate D-ribonucleotide (R03004, EC 3.6.1.22, 3.6.1.9). Catalysed by NAD+ diphosphatase: nudC (P6U16_10295); nucleoside triphosphate diphosphatase: mazG.
* Nicotinate D-ribonucleotide <=> Nicotinate D-ribonucleoside. Nicotinate D-ribonucleotide + H2O <=> Nicotinate D-ribonucleoside + Orthophosphate (R03346, EC 3.1.3.5). Catalysed by 5'/3'-nucleotidase: surE.
* dGDP <=> dGTP. dGTP + Pyruvate <=> dGDP + Phosphoenolpyruvate (R01858, EC 2.7.1.40). Catalysed by pyruvate kinase: pyk.
* dCDP <=> dCMP. ATP + dCMP <=> ADP + dCDP (R01665, EC 2.7.4.25). Catalysed by CMP/dCMP kinase: cmk.
* Pyridoxal phosphate <=> Pyridoxamine phosphate. Pyridoxamine phosphate + H2O + Oxygen <=> Pyridoxal phosphate + Ammonia + Hydrogen peroxide (R00277, EC 1.4.3.5). Catalysed by pyridoxamine 5'-phosphate oxidase: pdxH.
* dTTP <=> dTMP. dTTP + H2O <=> dTMP + Diphosphate (R11323, EC 3.6.1.9). Catalysed by nucleoside triphosphate diphosphatase: mazG.
* Thymidine <=> dTMP. dTMP + H2O <=> Thymidine + Orthophosphate (R01569, EC 3.1.3.5). Catalysed by 5'/3'-nucleotidase: surE.
* Urea <=> HCO3-. Urea + 2 H2O <=> HCO3- + 2 Ammonia (R13420, EC 3.5.1.5). Catalysed by urease subunit alpha: ureC (P6U16_17580).
* S-Formylglutathione <=> Formate. S-Formylglutathione + H2O <=> Formate + Glutathione (R00527, EC 3.1.2.12). Catalysed by S-formylglutathione hydrolase: fghA (P6U16_02440).
* Propanoate <=> Propanoyl-CoA. ATP + Propanoate + CoA <=> AMP + Diphosphate + Propanoyl-CoA (R00925, EC 6.2.1.1). Catalysed by acetyl-CoA synthetase: acs.
* L-Glutamate 5-semialdehyde <=> L-Glutamate. L-Glutamate 5-semialdehyde + NAD+ + H2O <=> L-Glutamate + NADH + H+ (R00245, EC 1.2.1.88). Catalysed by RHH-type transcriptional regulator, proline utilization regulon repressor / proline dehydrogenase / delta 1-pyrroline-5-carboxylate dehydrogenase: putA.
* CDP-diacylglycerol <=> Phosphatidylglycerophosphate. CDP-diacylglycerol + sn-Glycerol 3-phosphate <=> CMP + Phosphatidylglycerophosphate (R01801, EC 2.7.8.5). Catalysed by CDP-diacylglycerol---glycerol-3-phosphate 3-phosphatidyltransferase: pgsA (P6U16_03650).
* Peptide <=> L-Proline. Peptide + H2O <=> L-Proline + Peptide (R00135, EC 3.4.11.5). Catalysed by proline iminopeptidase: pip (P6U16_03970).
* ITP <=> IMP. ITP + H2O <=> IMP + Diphosphate (R00720, EC 3.6.1.66, 3.6.1.8). Catalysed by nucleoside triphosphate diphosphatase: mazG.
* ITP <=> IDP. ATP + IDP <=> ADP + ITP (R00722, EC 2.7.4.6). Catalysed by nucleoside-diphosphate kinase: ndk.
* D-Ribose <=> D-Ribose 5-phosphate. ATP + D-Ribose <=> ADP + D-Ribose 5-phosphate (R01051, EC 2.7.1.15). Catalysed by ribokinase: rbsK (P6U16_14280), rbsK (P6U16_21760).
* Acyl-[acyl-carrier protein] <=> trans-2,3-Dehydroacyl-[acyl-carrier protein]. Acyl-[acyl-carrier protein] + NADP+ <=> trans-2,3-Dehydroacyl-[acyl-carrier protein] + NADPH + H+ (R01404, EC 1.3.1.10). Catalysed by enoyl-[acyl-carrier protein] reductase I: fabI.
* Cob(I)alamin <=> Cobamide coenzyme. ATP + Cob(I)alamin <=> Triphosphate + Cobamide coenzyme (R01492, EC 2.5.1.17). Catalysed by cob(I)alamin adenosyltransferase: cobO.
* Deoxycytidine <=> dCMP. dCMP + H2O <=> Deoxycytidine + Orthophosphate (R01664, EC 3.1.3.5). Catalysed by 5'/3'-nucleotidase: surE.
* Pyridoxal <=> Pyridoxamine. Pyridoxamine + H2O + Oxygen <=> Pyridoxal + Ammonia + Hydrogen peroxide (R01710, EC 1.4.3.5). Catalysed by pyridoxamine 5'-phosphate oxidase: pdxH.
* Pyridoxal <=> Pyridoxine. Pyridoxine + Oxygen <=> Pyridoxal + Hydrogen peroxide (R01711, EC 1.4.3.5). Catalysed by pyridoxamine 5'-phosphate oxidase: pdxH.
* Nicotinamide-beta-riboside <=> Nicotinamide D-ribonucleotide. Nicotinamide D-ribonucleotide + H2O <=> Nicotinamide-beta-riboside + Orthophosphate (R02323, EC 3.1.3.5). Catalysed by 5'/3'-nucleotidase: surE.
* Nicotinamide D-ribonucleotide <=> NAD+. NAD+ + H2O <=> AMP + Nicotinamide D-ribonucleotide (R00103, EC 3.6.1.22, 3.6.1.9). Catalysed by NAD+ diphosphatase: nudC; nucleoside triphosphate diphosphatase: mazG.
* Deoxyuridine <=> dUMP. dUMP + H2O <=> Deoxyuridine + Orthophosphate (R02102, EC 3.1.3.5). Catalysed by 5'/3'-nucleotidase: surE.
* 2-Deoxy-D-ribose 5-phosphate <=> Deoxyribose. 2-Deoxy-D-ribose 5-phosphate + ADP <=> Deoxyribose + ATP (R02750, EC 2.7.1.15). Catalysed by ribokinase: rbsK.
* (3R)-3-Hydroxyacyl-[acyl-carrier protein] <=> trans-2,3-Dehydroacyl-[acyl-carrier protein]. (3R)-3-Hydroxyacyl-[acyl-carrier protein] <=> trans-2,3-Dehydroacyl-[acyl-carrier protein] + H2O (R10208, EC 4.2.1.59). Catalysed by 3-hydroxyacyl-[acyl-carrier protein] dehydratase / trans-2-decenoyl-[acyl-carrier protein] isomerase: fabA.
* UDPMurNAc(oyl-L-Ala-D-gamma-Glu-L-Lys-D-Ala-D-Ala) <=> MurAc(oyl-L-Ala-D-gamma-Glu-L-Lys-D-Ala-D-Ala)-diphospho-undecaprenol. UDPMurNAc(oyl-L-Ala-D-gamma-Glu-L-Lys-D-Ala-D-Ala) + di-trans,poly-cis-Undecaprenyl phosphate <=> UMP + MurAc(oyl-L-Ala-D-gamma-Glu-L-Lys-D-Ala-D-Ala)-diphospho-undecaprenol (R05629, EC 2.7.8.13). Catalysed by phospho-N-acetylmuramoyl-pentapeptide-transferase: mraY.
* Pantetheine <=> Pantetheine 4'-phosphate. ATP + Pantetheine <=> ADP + Pantetheine 4'-phosphate (R02971, EC 2.7.1.33). Catalysed by type I pantothenate kinase: coaA.
* 3'-AMP <=> Adenosine. 3'-AMP + H2O <=> Adenosine + Orthophosphate (R01562, EC 3.1.3.6). Catalysed by 5'/3'-nucleotidase: surE.
* 3'-UMP <=> Uridine. 3'-UMP + H2O <=> Uridine + Orthophosphate (R01877, EC 3.1.3.6). Catalysed by 5'/3'-nucleotidase: surE.
* Carbamate <=> Carbamoyl phosphate. ATP + Carbamate <=> ADP + Carbamoyl phosphate (R01395, EC 6.3.5.5). Catalysed by carbamoyl-phosphate synthase small subunit: carA.
* Phylloquinone <=> Phylloquinol. Phylloquinone + NADH + H+ <=> Phylloquinol + NAD+ (R03816, EC 1.6.5.2). Catalysed by NAD(P)H dehydrogenase (quinone): wrbA.
* 3'-CMP <=> Cytidine. 3'-CMP + H2O <=> Cytidine + Orthophosphate (R02370, EC 3.1.3.6). Catalysed by 5'/3'-nucleotidase: surE.
* Guanosine 3'-phosphate <=> Guanosine. Guanosine 3'-phosphate + H2O <=> Guanosine + Orthophosphate (R02148, EC 3.1.3.6). Catalysed by 5'/3'-nucleotidase: surE.
* 1D-chiro-Inositol <=> 1-Keto-D-chiro-inositol. 1D-chiro-Inositol + NAD+ <=> 1-Keto-D-chiro-inositol + NADH + H+ (R09951, EC 1.1.1.369). Catalysed by myo-inositol 2-dehydrogenase / D-chiro-inositol 1-dehydrogenase: iolG.
* gamma-L-Glutamyl-L-2-aminobutyrate <=> Ophthalmate. ATP + gamma-L-Glutamyl-L-2-aminobutyrate + Glycine <=> ADP + Orthophosphate + Ophthalmate (R10994, EC 6.3.2.3). Catalysed by glutathione synthase: gshB.
* Acyl-[acyl-carrier protein] + Malonyl-[acyl-carrier protein] <=> 3-Oxoacyl-[acyl-carrier protein] + CO2 + Acyl-carrier protein (R02768, EC 2.3.1.41). Catalysed by 3-oxoacyl-[acyl-carrier-protein] synthase I: fabB.

Other genes on the map:
* ccoO (P6U16_10460): cytochrome c oxidase cbb3-type subunit II [K00405]
* ccoO (P6U16_21950): cytochrome c oxidase cbb3-type subunit II [K00405]
* atpA (P6U16_13845): F-type H+/Na+-transporting ATPase subunit alpha [K02111; EC 7.1.2.2, 7.2.2.1]
* atpD (P6U16_13855): F-type H+/Na+-transporting ATPase subunit beta [K02112; EC 7.1.2.2, 7.2.2.1]
* ctaD (P6U16_05550): cytochrome c oxidase subunit I [K02274; EC 7.1.1.9]
* coxB (P6U16_05555): cytochrome c oxidase subunit II [K02275; EC 7.1.1.9]

Modules complete in this genome:
* Polyamine biosynthesis, arginine => ornithine => putrescine (M00134)
* Pentose phosphate pathway, non-oxidative phase, fructose-6P => ribose-5P (M00007)
* Cytochrome c oxidase, prokaryotes (M00155)
* Proline degradation, proline => glutamate (M00970)
* UDP-GlcNAc biosynthesis, prokaryotes, Fru-6P => UDP-GlcNAc (M00909)
